One subsystem of AGORA2 Staphylococcus aureus subsp aureus USA300, a genome-scale metabolic model of Staphylococcus aureus subsp aureus USA300, version 2.01: 4 reactions and 3 genes.

- 4-Aminobutanal + Water + Nicotinamide adenine dinucleotide => 4-Aminobutanoate + 2 proton + Nicotinamide adenine dinucleotide - reduced in the cytosol. Aminobutyraldehyde Dehydrogenase (EC 1.2.1.-, 1.2.1.19, 1.2.1.3), encoded by NRS_RS10730 or NRS_RS11775.
- 4-Aminobutanal + Water + Nicotinamide adenine dinucleotide phosphate <=> 4-Aminobutanoate + 2 proton + Nicotinamide adenine dinucleotide phosphate - reduced in the cytosol. 4-Aminobutyraldehyde:nad[c]+ oxidoreductase (EC 1.2.1.3), encoded by NRS_RS10730 or NRS_RS11775.
- L-aspartate + proton => beta-alanine + Carbon dioxide in the cytosol. Aspartate 1-Decarboxylase (EC 4.1.1.11, 4.1.1.15), encoded by 367830.3.1643.peg.
- beta-Aminopropion aldehyde + Water + Nicotinamide adenine dinucleotide => beta-alanine + 2 proton + Nicotinamide adenine dinucleotide - reduced in the cytosol. Beta-Aminopropion Aldehyde:NAD+ Oxidoreductase, encoded by NRS_RS11775 or NRS_RS10730.

Genes: NRS_RS10730, NRS_RS11775, 367830.3.1643.peg

Subsystem: Beta-alanine metabolism